One subsystem of KBase model GCF_000212415.1, a genome-scale metabolic model of Treponema brennaborense DSM 12168: 46 reactions and 38 genes.
The model file names no subsystems; reactions are grouped by the subsystem or pathway that their identifiers have in BiGG, VMH, KEGG or MetaCyc, so a group may be only a fragment of its pathway.

reaction | equation | compartment | EC | gene rule | PMID
Transport of dicarboxylates, extracellular | H+ [extracellular space] + Fumarate [extracellular space] ⇌ H+ [cytosol] + Fumarate [cytosol] | several | 2.A.56.-.- | TREBR_RS00455 and TREBR_RS03655 and TREBR_RS03640 | -
Transport of succinate, extracellular | Succinate [extracellular space] + H+ [extracellular space] ⇌ Succinate [cytosol] + H+ [cytosol] | several | 2.A.56.-.- | TREBR_RS00455 and TREBR_RS03655 and TREBR_RS03640 | -
L-methionine R-oxide transport via ABC system | H2O [cytosol] + ATP [cytosol] + L-methionine R-oxide [extracellular space] → ADP [cytosol] + Phosphate [cytosol] + H+ [cytosol] + L-methionine R-oxide [cytosol] | several | - | TREBR_RS04070 and TREBR_RS04065 | -
Lead (Pb+2) ABC transporter | H2O [cytosol] + ATP [cytosol] + Pb [cytosol] → ADP [cytosol] + Phosphate [cytosol] + H+ [cytosol] + Pb [extracellular space] | several | - | TREBR_RS09605 and TREBR_RS10670 | -
oligopeptide-transporting ATPase | H2O [cytosol] + ATP [cytosol] + L-alanylglycine [extracellular space] → ADP [cytosol] + Phosphate [cytosol] + H+ [cytosol] + L-alanylglycine [cytosol] | several | 3.6.3.23, 3.A.1.5.- | TREBR_RS10045 | -
Dipeptide transport via ABC system (ala-thr) | H2O [cytosol] + ATP [cytosol] + ala-L-Thr-L [extracellular space] → ADP [cytosol] + Phosphate [cytosol] + H+ [cytosol] + ala-L-Thr-L [cytosol] | several | 3.A.1.5.- | TREBR_RS10045 | -
Dipeptide transport via ABC system (ala-glu) | H2O [cytosol] + ATP [cytosol] + ala-L-glu-L [extracellular space] → ADP [cytosol] + Phosphate [cytosol] + H+ [cytosol] + ala-L-glu-L [cytosol] | several | 3.A.1.5.- | TREBR_RS10045 | -
salicin transport via PEP:Pyr PTS | Phosphoenolpyruvate [cytosol] + Salicin [extracellular space] ⇌ Pyruvate [cytosol] + Salicin-6P [cytosol] | several | - | TREBR_RS01180 and TREBR_RS01160 and TREBR_RS13380 and TREBR_RS01165 and TREBR_RS12180 | -
chromate transport out via proton antiport | H+ [extracellular space] + chromate [cytosol] ⇌ H+ [cytosol] + chromate [extracellular space] | several | 2.A.51.-.- | TREBR_RS09795 | -
oligopeptide-transporting ATPase | H2O [cytosol] + ATP [cytosol] + Cys-Gly [extracellular space] → ADP [cytosol] + Phosphate [cytosol] + H+ [cytosol] + Cys-Gly [cytosol] | several | 3.6.3.23, 3.A.1.5.- | TREBR_RS10045 | -
Ammonia transport via diffusion | NH3 [extracellular space] ⇌ NH3 [cytosol] | several | - | TREBR_RS00955 and TREBR_RS02005 | -
oligopeptide-transporting ATPase | H2O [cytosol] + ATP [cytosol] + Gly-Met [extracellular space] → ADP [cytosol] + Phosphate [cytosol] + H+ [cytosol] + Gly-Met [cytosol] | several | 3.6.3.23, 3.A.1.5.- | TREBR_RS10045 | -
oligopeptide-transporting ATPase | H2O [cytosol] + ATP [cytosol] + ala-L-asp-L [extracellular space] → ADP [cytosol] + Phosphate [cytosol] + H+ [cytosol] + ala-L-asp-L [cytosol] | several | 3.6.3.23, 3.A.1.5.- | TREBR_RS10045 | -
Gly-Phe ABC transporters | H2O [cytosol] + ATP [cytosol] + Gly-Phe [extracellular space] → ADP [cytosol] + Phosphate [cytosol] + H+ [cytosol] + Gly-Phe [cytosol] | several | 3.A.1.5.- | TREBR_RS10045 | -
Gly-Cys ABC transporters | H2O [cytosol] + ATP [cytosol] + Gly-Cys [extracellular space] → ADP [cytosol] + Phosphate [cytosol] + H+ [cytosol] + Gly-Cys [cytosol] | several | 3.A.1.5.- | TREBR_RS10045 | -
oligopeptide-transporting ATPase | H2O [cytosol] + ATP [cytosol] + Gly-Gln [extracellular space] → ADP [cytosol] + Phosphate [cytosol] + H+ [cytosol] + Gly-Gln [cytosol] | several | 3.6.3.23, 3.A.1.5.- | TREBR_RS10045 | -
iron (III) dicitrate transport via ABC system | H2O [cytosol] + ATP [cytosol] + 2 Citrate [extracellular space] + fe3 [extracellular space] → ADP [cytosol] + Phosphate [cytosol] + H+ [cytosol] + 2 Citrate [cytosol] + fe3 [cytosol] | several | - | TREBR_RS06285 | -
ATP phosphohydrolase (vitamin B12-importing) | H2O [cytosol] + ATP [cytosol] + Vitamin B12r [extracellular space] → ADP [cytosol] + Phosphate [cytosol] + H+ [cytosol] + Vitamin B12r [cytosol] | several | 3.6.3.33 | TREBR_RS06280 and TREBR_RS12755 | -
monosaccharide-transporting ATPase | H2O [cytosol] + ATP [cytosol] + Thyminose [extracellular space] → ADP [cytosol] + Phosphate [cytosol] + H+ [cytosol] + Thyminose [cytosol] | several | 3.6.3.17 | TREBR_RS00645 and TREBR_RS01300 and TREBR_RS10645 and TREBR_RS01295 and TREBR_RS06310 and TREBR_RS01290 and TREBR_RS01305 and TREBR_RS10650 and TREBR_RS01670 and TREBR_RS06305 and TREBR_RS06315 and TREBR_RS10640 | -
Gly-Try ABC transporters | H2O [cytosol] + ATP [cytosol] + Gly-Tyr [extracellular space] → ADP [cytosol] + Phosphate [cytosol] + H+ [cytosol] + Gly-Tyr [cytosol] | several | 3.A.1.5.- | TREBR_RS10045 | -
Proton sodium antiport | H+ [cytosol] + Na+ [extracellular space] ⇌ H+ [extracellular space] + Na+ [cytosol] | several | - | (TREBR_RS11325 and TREBR_RS02085) or (TREBR_RS11325 and TREBR_RS02085) | -
cobalt transport in/out via permease (no H+) | Co2+ [cytosol] ⇌ Co2+ [extracellular space] | several | - | TREBR_RS03430 | -
L-methionine S-oxide transport via ABC system | H2O [cytosol] + ATP [cytosol] + L-Methionine S-oxide [extracellular space] → ADP [cytosol] + Phosphate [cytosol] + H+ [cytosol] + L-Methionine S-oxide [cytosol] | several | - | TREBR_RS04070 and TREBR_RS04065 | -
oligopeptide-transporting ATPase | H2O [cytosol] + ATP [cytosol] + Ala-Leu [extracellular space] → ADP [cytosol] + Phosphate [cytosol] + H+ [cytosol] + Ala-Leu [cytosol] | several | 3.6.3.23, 3.A.1.5.- | TREBR_RS10045 | -
oligopeptide-transporting ATPase | H2O [cytosol] + ATP [cytosol] + gly-asp-L [extracellular space] → ADP [cytosol] + Phosphate [cytosol] + H+ [cytosol] + gly-asp-L [cytosol] | several | 3.6.3.23 | TREBR_RS10045 | -
Hypoxanthine ion-coupled transport | H+ [extracellular space] + HYXN [extracellular space] ⇌ H+ [cytosol] + HYXN [cytosol] | several | - | TREBR_RS06885 | -
Dipeptide transport via ABC system (gly-pro-L) | H2O [cytosol] + ATP [cytosol] + gly-pro-L [extracellular space] → ADP [cytosol] + Phosphate [cytosol] + H+ [cytosol] + gly-pro-L [cytosol] | several | 3.A.1.5.- | TREBR_RS10045 | -
sulfate transport in via proton symport | Sulfate [extracellular space] + H+ [extracellular space] ⇌ Sulfate [cytosol] + H+ [cytosol] | several | 2.A.53.-.- | TREBR_RS10375 | -
D-ribose transport out via ABC system | H2O [cytosol] + ATP [cytosol] + D-Ribose [cytosol] → ADP [cytosol] + Phosphate [cytosol] + H+ [cytosol] + D-Ribose [extracellular space] | several | 3.A.1.2.- | TREBR_RS00645 and TREBR_RS01300 and TREBR_RS10645 and TREBR_RS01295 and TREBR_RS06310 and TREBR_RS01290 and TREBR_RS01305 and TREBR_RS10650 and TREBR_RS01670 and TREBR_RS06305 and TREBR_RS06315 and TREBR_RS10640 | -
Gly-Leu ABC transporters | H2O [cytosol] + ATP [cytosol] + Gly-Leu [extracellular space] → ADP [cytosol] + Phosphate [cytosol] + H+ [cytosol] + Gly-Leu [cytosol] | several | 3.A.1.5.- | TREBR_RS10045 | -
Biotin ABC transporter | H2O [cytosol] + ATP [cytosol] + BIOT [extracellular space] → ADP [cytosol] + Phosphate [cytosol] + H+ [cytosol] + BIOT [cytosol] | several | - | TREBR_RS06145 | -
O2 transport via diffusion | O2 [extracellular space] ⇌ O2 [cytosol] | several | - | - | -
Vitamin ABC transport | H2O [cytosol] + ATP [cytosol] + Vitamin B12 [extracellular space] → ADP [cytosol] + Phosphate [cytosol] + H+ [cytosol] + Vitamin B12 [cytosol] | several | - | TREBR_RS06280 and TREBR_RS12755 | -
Dipeptide transport via ABC system (gly-glu) | H2O [cytosol] + ATP [cytosol] + gly-glu-L [extracellular space] → ADP [cytosol] + Phosphate [cytosol] + H+ [cytosol] + gly-glu-L [cytosol] | several | - | TREBR_RS10045 | -
oligopeptide-transporting ATPase | H2O [cytosol] + ATP [cytosol] + Ala-Gln [extracellular space] → ADP [cytosol] + Phosphate [cytosol] + H+ [cytosol] + Ala-Gln [cytosol] | several | 3.6.3.23, 3.A.1.5.- | TREBR_RS10045 | -
Uracil permease | H+ [extracellular space] + Uracil [extracellular space] ⇌ H+ [cytosol] + Uracil [cytosol] | several | 2.A.40.-.- | TREBR_RS10530 | -
Dipeptide transport via ABC system (met-ala) | H2O [cytosol] + ATP [cytosol] + met-L-ala-L [extracellular space] → ADP [cytosol] + Phosphate [cytosol] + H+ [cytosol] + met-L-ala-L [cytosol] | several | 3.A.1.5.- | TREBR_RS10045 | -
Dipeptide transport via ABC system (gly-asn) | H2O [cytosol] + ATP [cytosol] + gly-asn-L [extracellular space] → ADP [cytosol] + Phosphate [cytosol] + H+ [cytosol] + gly-asn-L [cytosol] | several | 3.A.1.5.- | TREBR_RS10045 | -
oligopeptide-transporting ATPase | H2O [cytosol] + ATP [cytosol] + Ala-His [extracellular space] → ADP [cytosol] + Phosphate [cytosol] + H+ [cytosol] + Ala-His [cytosol] | several | 3.6.3.23, 3.A.1.5.- | TREBR_RS10045 | -
CO2 transporter via diffusion | CO2 [extracellular space] ⇌ CO2 [cytosol] | several | - | - | -
Glycoaldehydye reversible transport | Glycolaldehyde [cytosol] → Glycolaldehyde [extracellular space] | several | - | - | -
chlorideion transport out via diffusion | Cl- [extracellular space] → Cl- [cytosol] | several | - | - | -
Copper transport via ABC system | H2O [cytosol] + ATP [cytosol] + Cu2+ [extracellular space] → ADP [cytosol] + Phosphate [cytosol] + Cu2+ [cytosol] + H+ [cytosol] | several | - | TREBR_RS09605 and TREBR_RS10670 | -
Copper-transporting ATPase | H2O [cytosol] + ATP [cytosol] + Cu2+ [cytosol] → ADP [cytosol] + Phosphate [cytosol] + Cu2+ [extracellular space] + H+ [cytosol] | several | 3.6.3.-, 3.6.3.4, 3.A.3.-.- | TREBR_RS09605 and TREBR_RS10670 | -
Mg2+-importing ATPase | H2O [cytosol] + ATP [cytosol] + Mg [extracellular space] → ADP [cytosol] + Phosphate [cytosol] + H+ [cytosol] + Mg [cytosol] | several | 3.6.3.2, 7.2.2.m | - | -
magnesium transport in/out via permease (no H+) | Mg [cytosol] ⇌ Mg [extracellular space] | several | 1.A.35.-.- | TREBR_RS03430 | -

Genes: TREBR_RS00455, TREBR_RS03655, TREBR_RS03640, TREBR_RS04070, TREBR_RS04065, TREBR_RS09605, TREBR_RS10670, TREBR_RS10045, TREBR_RS01180, TREBR_RS01160, TREBR_RS13380, TREBR_RS01165, TREBR_RS12180, TREBR_RS09795, TREBR_RS00955, TREBR_RS02005, TREBR_RS06285, TREBR_RS06280, TREBR_RS12755, TREBR_RS00645, TREBR_RS01300, TREBR_RS10645, TREBR_RS01295, TREBR_RS06310, TREBR_RS01290, TREBR_RS01305, TREBR_RS10650, TREBR_RS01670, TREBR_RS06305, TREBR_RS06315, TREBR_RS10640, TREBR_RS11325, TREBR_RS02085, TREBR_RS03430, TREBR_RS06885, TREBR_RS10375, TREBR_RS06145, TREBR_RS10530

Subsystem: Transport